Phosphatidylcholine Biosynthesis PC(20:3(5Z,8Z,11Z)/18:3(6Z,9Z,12Z)) (PW151912)

Organism: Bos taurus
Category: Metabolic
Propagated by homology from PW015530

Description:
Phosphatidylcholines (PC) are a class of phospholipids that incorporate a phosphocholine headgroup into a diacylglycerol backbone. They are the most abundant phospholipid in eukaryotic cell membranes and has both structural and signalling roles. In eukaryotes, there exist two phosphatidylcholine biosynthesis pathways: the Kennedy pathway and the methylation pathway. The Kennedy pathway begins with the direct phosphorylation of free choline into phosphocholine followed by conversion into CDP-choline and subsequently phosphatidylcholine. It is the major synthesis route in animals. The methylation pathway involves the 3 successive methylations of phosphatidylethanolamine to form phosphatidylcholine. The first reaction of the Kennedy pathway involves the cytosol-localized enzyme choline/ethanolamine kinase catalyzing the conversion of choline into phosphocholine. Second, choline-phosphate cytidylyltransferase, localized to the endoplasmic reticulum membrane, catalyzes the conversion of phosphocholine to CDP-choline. Last, choline/ethanolaminephosphotransferase catalyzes phosphatidylcholine biosynthesis from CDP-choline. It requires either magnesium or manganese ions as cofactors. A parallel Kennedy pathway forms phosphatidylethanolamine from ethanolamine - the only difference being a different enzyme, ethanolamine-phosphate cytidylyltransferase, catalyzing the second step. Phosphatidylethanolamine is also synthesized from phosphatidylserine in the mitochondrial membrane by phosphatidylserine decarboxylase. Phosphatidylethanolamine funnels into the methylation pathway in which phosphatidylethanolamine N-methyltransferase (PEMT) then catalyzes three sequential N-methylation steps to convert phosphatidylethanolamine to phosphatidylcholine. PEMT uses S-adenosyl-L-methionine as a methyl donor.

Reactions among these elements:
1. Ethanolamine + Adenosine triphosphate => O-Phosphoethanolamine + Adenosine diphosphate + Hydrogen Ion; catalyst: Choline/ethanolamine kinase
2. Cytidine triphosphate + O-Phosphoethanolamine => Pyrophosphate + CDP-ethanolamine; catalyst: Ethanolamine-phosphate cytidylyltransferase (PCYT2)
3. CDP-ethanolamine + DG(20:3(5Z,8Z,11Z)/18:3(6Z,9Z,12Z)/0:0) => Cytidine monophosphate + PE(20:3(5Z,8Z,11Z)/18:3(6Z,9Z,12Z)); catalyst: Choline/ethanolaminephosphotransferase
4. S-Adenosylmethionine + PE(20:3(5Z,8Z,11Z)/18:3(6Z,9Z,12Z)) => S-Adenosylhomocysteine + PE-NMe(20:3(5Z,8Z,11Z)/18:3(6Z,9Z,12Z)); catalyst: Phosphatidylethanolamine N-methyltransferase
5. PE-NMe(20:3(5Z,8Z,11Z)/18:3(6Z,9Z,12Z)) + S-Adenosylmethionine => PE-NMe2(20:3(5Z,8Z,11Z)/18:3(6Z,9Z,12Z)) + S-Adenosylhomocysteine; catalyst: Phosphatidylethanolamine N-methyltransferase
6. S-Adenosylmethionine + PE-NMe2(20:3(5Z,8Z,11Z)/18:3(6Z,9Z,12Z)) => S-Adenosylhomocysteine + PC(20:3(5Z,8Z,11Z)/18:3(6Z,9Z,12Z)); catalyst: Phosphatidylethanolamine N-methyltransferase
7. Choline + Adenosine triphosphate => Phosphorylcholine + Adenosine diphosphate; catalyst: Choline/ethanolamine kinase
8. Phosphorylcholine + Cytidine triphosphate + Hydrogen Ion => CDP-Choline + Pyrophosphate; catalyst: Choline-phosphate cytidylyltransferase (PCYT2)
9. CDP-Choline + DG(20:3(5Z,8Z,11Z)/18:3(6Z,9Z,12Z)/0:0) => Cytidine monophosphate + Hydrogen Ion + PC(20:3(5Z,8Z,11Z)/18:3(6Z,9Z,12Z)); catalyst: Choline/ethanolaminephosphotransferase
10. Phosphorylcholine => CDP-Choline; catalyst: Choline-phosphate cytidylyltransferase A (PCYT2)
11. PS(20:3(5Z,8Z,11Z)/18:3(6Z,9Z,12Z)) => PE(20:3(5Z,8Z,11Z)/18:3(6Z,9Z,12Z)) + Carbon dioxide; catalyst: Phosphatidylserine decarboxylase

Proteins:
Ethanolamine-phosphate cytidylyltransferase (PCYT2, Q5EA75); Phosphatidylethanolamine N-methyltransferase (PEMT, Q7YRH6); Choline-phosphate cytidylyltransferase; Choline/ethanolamine kinase; Choline/EthanolaminePhosphoTransferase

Genes in the diagram:
CHKA, CHPT1

Metabolites:
Adenosine diphosphate; Adenosine triphosphate; Carbon dioxide; CDP-Choline; CDP-ethanolamine; Choline; Cytidine monophosphate; Cytidine triphosphate; DG(20:3(5Z,8Z,11Z)/18:3(6Z,9Z,12Z)/0:0); Ethanolamine; Hydrogen Ion; O-Phosphoethanolamine; PC(20:3(5Z,8Z,11Z)/18:3(6Z,9Z,12Z)); PE(20:3(5Z,8Z,11Z)/18:3(6Z,9Z,12Z)); PE-NMe(20:3(5Z,8Z,11Z)/18:3(6Z,9Z,12Z)); PE-NMe2(20:3(5Z,8Z,11Z)/18:3(6Z,9Z,12Z)); Phosphorylcholine; PS(20:3(5Z,8Z,11Z)/18:3(6Z,9Z,12Z)); Pyrophosphate; S-Adenosylhomocysteine; S-Adenosylmethionine